AGORA2 Cronobacter sakazakii ES35: Lysine metabolism
Organism: Cronobacter sakazakii ES35
15 reactions and 23 genes.

1. Lysine biosynthesis AAA pathway 2/AcetylCoA to Lysine
   N2-Acetyl-L-aminoadipyl-delta-phosphate + NADPH -> N2-Acetyl-L-aminoadipate semialdehyde + NADP+ + phosphate  (cytosol)
   Genes: UQ1_RS0102450 or WP_038860337.1 or asd

2. N2-(D-1-carboxylethyl)-L-lysine:NADP+ oxidoreductase (L-lysine-forming)
   H2O + Lysopine + NADP+ <-> H+ + L-lysine + NADPH + Pyruvate  (cytosol)
   Genes: UQ1_RS0106770 or proC

3. Lysine 2,3-aminomutase (EC 5.4.3.2)
   L-lysine <-> (3S)-3,6-Diaminohexanoate  (cytosol)
   Genes: UQ1_RS0118970

4. lysine decarboxylase, EC 4.1.1.18
   H+ + L-lysine -> 1,5-Diaminopentane + CO2  (cytosol)
   Genes: speA or UQ1_RS0103645

5. Lysine racemase
   L-lysine <-> D-lysine  (cytosol)
   Genes: UQ1_RS0103165 or UQ1_RS0115660

6. 4-hydroxy-tetrahydrodipicolinate synthase
   L-Aspartate 4-semialdehyde + Pyruvate <-> 4-hydroxy-tetrahydrodipicolinate + H2O + H+  (cytosol)
   Genes: 1159614.3.3214.peg

7. 4-hydroxy-tetrahydrodipicolinate reductase
   4-hydroxy-tetrahydrodipicolinate + H+ + NADH <-> H2O + NAD+ + 2,3,4,5-Tetrahydrodipicolinate  (cytosol)
   Genes: 1159614.3.811.peg

8. tetrahydrodipicolinate succinylase, EC 2.3.1.117
   H2O + Succinyl-CoA + 2,3,4,5-Tetrahydrodipicolinate -> CoA + N-Succinyl-2-L-amino-6-oxoheptanedioate  (cytosol)
   Genes: 1159614.3.689.peg

9. succinyldiaminopimelate transaminase, EC 2.6.1.17
   2-Oxoglutarate + N-Succinyl-LL-2,6-diaminoheptanedioate <-> L-glutamate + N-Succinyl-2-L-amino-6-oxoheptanedioate  (cytosol)
   Genes: 1159614.3.494_8.peg

10. N-acetyl-L,L-diaminopimelate deacetylase, EC 3.5.1.47
   H2O + N6-Acetyl-LL-2,6-diaminoheptanedioate <-> LL-2,6-Diaminoheptanedioate + Acetate  (cytosol)
   Genes: 1159614.3.609_17.peg

11. diaminopimelate epimerase, EC 5.1.1.7
   LL-2,6-Diaminoheptanedioate <-> meso-2,6-Diaminoheptanedioate  (cytosol)
   Genes: UQ1_RS0103345 or WP_007891375.1

12. diaminopimelate decarboxylase, EC 4.1.1.20
   meso-2,6-Diaminoheptanedioate + H+ -> CO2 + L-lysine  (cytosol)
   Genes: 1159614.3.1272_21.peg or 1159614.3.2912_21.peg or 1159614.3.594_22.peg or 1159614.3.595_22.peg

13. HMR 6975, EC 2.1.1.43
   S-Adenosyl-L-methionine + Peptidyl-L-lysine -> Protein N6-Methyl-L-Lysine + S-Adenosyl-L-homocysteine  (cytosol)
   Genes: UQ1_RS0114885

14. S-Adenosyl-L-Methionine:Cytochrome-C-L-Lysine N6-Methyltransferase, EC 2.1.1.43
   Protein N6-Methyl-L-Lysine + S-Adenosyl-L-methionine -> Protein N6,N6-dimethyl-L-lysine + S-Adenosyl-L-homocysteine  (cytosol)
   Genes: UQ1_RS0114885

15. succinyl-diaminopimelate desuccinylase, EC 3.5.1.18
   H2O + N-Succinyl-LL-2,6-diaminoheptanedioate -> LL-2,6-Diaminoheptanedioate + Succinate  (cytosol)
   Genes: 1159614.3.3207.peg